One subsystem of The Consensus Genome-Scale Metabolic Model of Yeast (hongzhonglu/digital_cell_course), a genome-scale metabolic model of Saccharomyces cerevisiae S288C: 7 reactions and 8 genes.

1. 4-hydroxybenzoate formation
   4-hydroxybenzoyl-CoA + H2O → 4-hydroxybenzoate + CoA + H+  (mitochondrion)
   Evidence: PMID 11583838
   KEGG R01301; MetaNetX MNXR95011

2. hydroxybenzoate octaprenyltransferase, EC 2.5.1.39
   4-hydroxybenzoate + hexaprenyl diphosphate → 3-hexaprenyl-4-hydroxybenzoic acid + diphosphate  (mitochondrion)
   Genes: COQ2
   KEGG R05616; MetaNetX MNXR100569

3. geranylgeranyltranstransferase
   geranylgeranyl diphosphate + isopentenyl diphosphate → diphosphate + pentaprenyl diphosphate  (cytoplasm)
   Evidence: PMID 15792955
   KEGG R07475; MetaNetX MNXR100137

4. quinone oxidoreductase, EC 1.14.13.-, 2.1.1.114, 2.1.1.201, 2.1.1.64, 2.7.-.-
   2-hexaprenyl-6-methoxy-3-methyl-1,4-benzoquinone + H+ + NADH + oxygen → 2-hexaprenyl-5-hydroxy-6-methoxy-3-methyl-1,4-benzoquinone + H2O + NAD  (mitochondrion)
   Genes: COQ4 and COQ6 and COQ9 and COQ5 and COQ3 and CAT5

5. hexaprenyldihydroxybenzoate methyltransferase, EC 1.14.13.-, 2.1.1.114, 2.1.1.201, 2.1.1.64, 2.7.-.-
   2-hexaprenyl-5-hydroxy-6-methoxy-3-methyl-1,4-benzoquinone + H+ + S-adenosyl-L-methionine → S-adenosyl-L-homocysteine + ubiquinol-6  (mitochondrion)
   Genes: COQ4 and COQ6 and COQ9 and COQ5 and COQ3 and CAT5

6. chorismate pyruvate lyase
   chorismate → 4-hydroxybenzoate + pyruvate  (cytoplasm)
   KEGG R01302; MetaNetX MNXR96711

7. NADPH2:quinone oxidoreductase, EC 1.6.5.5
   H+ + NADPH + 2 quinone ⇌ NADP(+) + 2 1,4-benzosemiquinone  (cytoplasm)
   Genes: ZTA1
   KEGG R02364; MetaNetX MNXR107466
   Note: added after new annotation (PR #142)

Genes: COQ4, COQ6, COQ9, COQ5, COQ3, CAT5, COQ2, ZTA1

Subsystem: Ubiquinone and other terpenoid-quinone biosynthesis